A KEGG organism pathway
Organism: Klebsiella pneumoniae subsp. pneumoniae KPNIH10 (Prokaryotes > Bacteria > Enterobacteria > Klebsiella)
Projected from a reference pathway through KEGG orthologs, so not all of it need apply to this organism.

## Reaction sequence 1
1) D-Glucuronate <=> D-Fructuronate (R01482, EC 5.3.1.12). Catalysed by glucuronate isomerase: KPNIH10_23170.
2) D-Fructuronate <=> D-Mannonate. D-Mannonate + NAD+ <=> D-Fructuronate + NADH + H+ (R02454, EC 1.1.1.57). Catalysed by fructuronate reductase: KPNIH10_12465.
3) D-Mannonate <=> 2-Dehydro-3-deoxy-D-gluconate. D-Mannonate <=> 2-Dehydro-3-deoxy-D-gluconate + H2O (R05606, EC 4.2.1.8). Catalysed by mannonate dehydratase: KPNIH10_17910, KPNIH10_23685.
4) 2-Dehydro-3-deoxy-D-gluconate <=> 2-Dehydro-3-deoxy-6-phospho-D-gluconate. ATP + 2-Dehydro-3-deoxy-D-gluconate <=> ADP + 2-Dehydro-3-deoxy-6-phospho-D-gluconate (R01541, EC 2.7.1.45). Catalysed by 2-dehydro-3-deoxygluconokinase: KPNIH10_25040, KPNIH10_25235.
5) 2-Dehydro-3-deoxy-6-phospho-D-gluconate <=> Pyruvate + D-Glyceraldehyde 3-phosphate. 2-Dehydro-3-deoxy-6-phospho-D-gluconate <=> D-Glyceraldehyde 3-phosphate + Pyruvate (R05605, EC 4.1.2.14). Catalysed by 2-dehydro-3-deoxyphosphogluconate aldolase / (4S)-4-hydroxy-2-oxoglutarate aldolase: KPNIH10_16595.

## Reaction sequence 2
1) D-Galacturonate <=> D-Tagaturonate (R01983, EC 5.3.1.12). Catalysed by glucuronate isomerase: KPNIH10_23170.
2) D-Tagaturonate => D-Altronate. D-Altronate + NAD+ <=> D-Tagaturonate + NADH + H+ (R02555, EC 1.1.1.58). Catalysed by tagaturonate reductase: KPNIH10_03335, KPNIH10_12800.
3) D-Altronate => 2-Dehydro-3-deoxy-D-gluconate. D-Altronate <=> 2-Dehydro-3-deoxy-D-gluconate + H2O (R01540, EC 4.2.1.7). Catalysed by altronate hydrolase: KPNIH10_23165.
4) 2-Dehydro-3-deoxy-D-gluconate <=> 2-Dehydro-3-deoxy-6-phospho-D-gluconate. Reaction R01541 (KPNIH10_25040, KPNIH10_25235), as in step 4 of reaction sequence 1.
5) 2-Dehydro-3-deoxy-6-phospho-D-gluconate <=> Pyruvate + D-Glyceraldehyde 3-phosphate. Reaction R05605 (KPNIH10_16595), as in step 5 of reaction sequence 1.

## Further reactions
  UDP-glucose <=> UDP-glucuronate. UDP-glucose + H2O + 2 NAD+ <=> UDP-glucuronate + 2 NADH + 2 H+ (R00286, EC 1.1.1.22). Catalysed by UDPglucose 6-dehydrogenase: KPNIH10_17390.
  Xylitol <=> D-Xylulose. Xylitol + NAD+ <=> D-Xylulose + NADH + H+ (R01896, EC 1.1.1.14). Catalysed by L-iditol 2-dehydrogenase: KPNIH10_10370.
  D-Xylulose <=> D-Xylulose 5-phosphate. ATP + D-Xylulose <=> ADP + D-Xylulose 5-phosphate (R01639, EC 2.7.1.17). Catalysed by xylulokinase: KPNIH10_17595, KPNIH10_25315.
  Pectin => Pectate. Pectin + n H2O <=> n Methanol + Pectate (R02362, EC 3.1.1.11). Catalysed by pectinesterase: KPNIH10_08110.
  D-Glucose 1-phosphate => UDP-glucose. UTP + D-Glucose 1-phosphate <=> Diphosphate + UDP-glucose (R00289, EC 2.7.7.9). Catalysed by UTP--glucose-1-phosphate uridylyltransferase: KPNIH10_15745, KPNIH10_17455.
  L-Gulonate <=> D-Fructuronate. L-Gulonate + NAD+ <=> D-Fructuronate + NADH + H+ (R10848, EC 1.1.1.380). Catalysed by L-gulonate 5-dehydrogenase: KPNIH10_23690.
  3-Dehydro-L-gulonate => 3-Dehydro-L-gulonate 6-phosphate. 3-Dehydro-L-gulonate + ATP <=> 3-Dehydro-L-gulonate 6-phosphate + ADP (R07127, EC 2.7.1.53). Catalysed by L-xylulokinase: KPNIH10_04980.
  3-Dehydro-L-gulonate 6-phosphate => L-Xylulose 5-phosphate. 3-Dehydro-L-gulonate 6-phosphate + H+ <=> L-Xylulose 5-phosphate + CO2 (R07125, EC 4.1.1.85). Catalysed by 3-dehydro-L-gulonate-6-phosphate decarboxylase: ulaD (KPNIH10_02255).
  L-Xylulose <=> L-Xylulose 5-phosphate. ATP + L-Xylulose <=> ADP + L-Xylulose 5-phosphate (R01901, EC 2.7.1.53). Catalysed by L-xylulokinase: KPNIH10_04980.
  L-Xylulose <=> L-Xylulose 1-phosphate. ATP + L-Xylulose <=> ADP + L-Xylulose 1-phosphate (R01902, EC 2.7.1.5). Catalysed by rhamnulokinase: KPNIH10_00340.
  L-Xylulose 1-phosphate <=> Glycerone phosphate + Glycolaldehyde (R01785, EC 4.1.2.19). Catalysed by rhamnulose-1-phosphate aldolase: KPNIH10_00330.
  D-Xylose <=> D-Xylulose (R01432, EC 5.3.1.5). Catalysed by xylose isomerase: KPNIH10_02900, KPNIH10_25320.
  4-(4-Deoxy-alpha-D-gluc-4-enuronosyl)-D-galacturonate => 5-Dehydro-4-deoxy-D-glucuronate. 4-(4-Deoxy-alpha-D-gluc-4-enuronosyl)-D-galacturonate <=> 2 5-Dehydro-4-deoxy-D-glucuronate (R04382, EC 4.2.2.6). Catalysed by oligogalacturonide lyase: KPNIH10_21575.
  Digalacturonate => 4-Deoxy-L-threo-hex-4-enopyranuronate. Digalacturonate <=> 4-Deoxy-L-threo-hex-4-enopyranuronate + D-Galacturonate (R13198, EC 4.2.2.6). Catalysed by oligogalacturonide lyase: KPNIH10_21575.
  4-Deoxy-L-threo-hex-4-enopyranuronate <=> 5-Dehydro-4-deoxy-D-glucuronate (R13196, EC 4.2.99.25). Catalysed by unsaturated pyranuronate lyase: KPNIH10_21520.
  2-Dehydro-3-deoxy-D-gluconate <=> (4S)-4,6-Dihydroxy-2,5-dioxohexanoate. 2-Dehydro-3-deoxy-D-gluconate + NAD+ <=> (4S)-4,6-Dihydroxy-2,5-dioxohexanoate + NADH + H+ (R01542, EC 1.1.1.127). Catalysed by 2-dehydro-3-deoxy-D-gluconate 5-dehydrogenase: KPNIH10_10600, KPNIH10_21570.
  D-Ribulose 5-phosphate <=> D-Xylulose 5-phosphate (R01529, EC 5.1.3.1). Catalysed by ribulose-phosphate 3-epimerase: KPNIH10_24435.
  D-Arabinose <=> D-Ribulose (R01577, EC 5.3.1.3). Catalysed by L-fucose/D-arabinose isomerase: fucI (KPNIH10_21070).
  D-Ribulose <=> D-Ribulose 5-phosphate. ATP + D-Ribulose <=> ADP + D-Ribulose 5-phosphate (R01526, EC 2.7.1.16, 2.7.1.47). Catalysed by L-ribulokinase: KPNIH10_03935; D-ribulokinase: KPNIH10_17620.
  D-Ribulose => D-Ribulose 1-phosphate. ATP + D-Ribulose <=> ADP + D-Ribulose 1-phosphate (R12695, EC 2.7.1.51). Catalysed by L-fuculokinase: KPNIH10_21075.
  D-Ribulose 1-phosphate <=> Glycerone phosphate + Glycolaldehyde (R12696, EC 4.1.2.17). Catalysed by L-fuculose-phosphate aldolase: KPNIH10_21060.
  L-Arabinose <=> L-Ribulose (R01761, EC 5.3.1.4). Catalysed by L-arabinose isomerase: KPNIH10_03930.
  L-Ribulose <=> L-Ribulose 5-phosphate. ATP + L-Ribulose <=> ADP + L-Ribulose 5-phosphate (R02439, EC 2.7.1.16). Catalysed by L-ribulokinase: KPNIH10_03935.
  L-Ribulose 5-phosphate <=> L-Xylulose 5-phosphate (R03244, EC 5.1.3.22). Catalysed by L-ribulose-5-phosphate 3-epimerase: KPNIH10_02260.
  L-Ribulose 5-phosphate <=> D-Xylulose 5-phosphate (R05850, EC 5.1.3.4). Catalysed by L-ribulose-5-phosphate 4-epimerase: araD (KPNIH10_02265), araD (KPNIH10_03925).
  Ribitol <=> D-Ribulose. Ribitol + NAD+ <=> D-Ribulose + NADH + H+ (R01895, EC 1.1.1.56). Catalysed by ribitol 2-dehydrogenase: KPNIH10_17615.
  D-Arabitol <=> D-Xylulose. D-Arabitol + NAD+ <=> D-Xylulose + NADH + H+ (R05604, EC 1.1.1.11). Catalysed by D-arabinitol 4-dehydrogenase: KPNIH10_17600.

## Compounds on the reference map, across all species
Pyruvate; 2-Oxoglutarate; UDP-glucose; D-Glucose 1-phosphate; Glycerone phosphate; Glycerol; UDP-glucuronate; D-Xylose; D-Glucuronate; D-Ribulose 5-phosphate; 2-Dehydro-3-deoxy-D-gluconate; D-Arabinose; D-Xylulose 5-phosphate; L-Arabinose; Glycolaldehyde; D-Ribulose; D-Xylulose; L-Xylulose; D-Galacturonate; Xylitol; 2,5-Dioxopentanoate; Pectate; Ribitol; D-Lyxose; D-Xylonate; L-Ribulose; D-Mannonate; L-Arabitol; D-Tagaturonate; 3-Dehydro-L-gulonate; Pectin; CDP-ribitol; L-Gulonate; D-Altronate; D-Fructuronate; D-Ribitol 5-phosphate; L-Ribulose 5-phosphate; L-Lyxose; D-Arabitol; D-Xylonolactone; Digalacturonate; L-Glyceraldehyde; D-Xylono-1,4-lactone; beta-D-Glucuronoside; L-Xylulose 5-phosphate; 2-Dehydro-3-deoxy-D-xylonate; 5-Dehydro-4-deoxy-D-glucuronate; (4S)-4,6-Dihydroxy-2,5-dioxohexanoate; (4R,5S)-4,5,6-Trihydroxy-2,3-dioxohexanoate; D-Glucuronate 1-phosphate; L-Xylonate; L-Lyxonate; 4-(4-Deoxy-alpha-D-gluc-4-enuronosyl)-D-galacturonate; L-Xylulose 1-phosphate; 3-Dehydro-L-gulonate 6-phosphate; L-Galactonate; 2-Dehydro-3-deoxy-L-galactonate; D-Ribulose 1-phosphate; 4-Deoxy-L-threo-hex-4-enopyranuronate

This pathway is Pentose and glucuronate interconversions - Klebsiella pneumoniae subsp. pneumoniae KPNIH10.
KEGG pathway kpc00040
Class: Metabolism > Carbohydrate metabolism

## Modules complete in this genome
  Glucuronate degradation, glucuronate => pyruvate + glyceraldehyde-3P (M00061)
  Galacturonate degradation, bacteria, galacturonate => pyruvate + glyceraldehyde-3P (M00631)

## Related pathways
  Glycolysis / Gluconeogenesis; Citrate cycle (TCA cycle); Pentose phosphate pathway; Galactose metabolism; Ascorbate and aldarate metabolism; Starch and sucrose metabolism; Amino sugar and nucleotide sugar metabolism; Glycerolipid metabolism; Inositol phosphate metabolism; Riboflavin metabolism
